ftINIT_iMiceBrain (BaloniLab/iMiceBrain): Transport, extracellular (part 7 of 12)
Organism: Mus musculus
2013 reactions and 273 genes.

926. Y+LAT2 Utilized transport
   Sodium [extracellular] + L-Serine [extracellular] + L-Tryptophan [cytoplasm] -> Sodium [cytoplasm] + L-Serine [cytoplasm] + L-Tryptophan [extracellular]
   Genes: Slc7a6

927. Y+LAT2 Utilized transport
   Sodium [extracellular] + L-Serine [cytoplasm] + L-Tyrosine [extracellular] -> Sodium [cytoplasm] + L-Serine [extracellular] + L-Tyrosine [cytoplasm]
   Genes: Slc7a6

928. Y+LAT2 Utilized transport
   Sodium [extracellular] + L-Serine [extracellular] + L-Tyrosine [cytoplasm] -> Sodium [cytoplasm] + L-Serine [cytoplasm] + L-Tyrosine [extracellular]
   Genes: Slc7a6

929. Y+LAT2 Utilized transport
   Sodium [extracellular] + L-Serine [cytoplasm] + L-Proline [extracellular] -> Sodium [cytoplasm] + L-Serine [extracellular] + L-Proline [cytoplasm]
   Genes: Slc7a6

930. Y+LAT2 Utilized transport
   Sodium [extracellular] + L-Serine [extracellular] + L-Proline [cytoplasm] -> Sodium [cytoplasm] + L-Serine [cytoplasm] + L-Proline [extracellular]
   Genes: Slc7a6

931. Na+/Proline-L symporter
   Sodium [extracellular] + L-Proline [extracellular] -> Sodium [cytoplasm] + L-Proline [cytoplasm]
   Genes: Slc38a4 or Slc38a1 or Slc38a2 or (Slc6a19 and Cltrn) or (Slc6a19 and Ace2)

932. Y+LAT2 Utilized transport
   Sodium [extracellular] + L-Proline [cytoplasm] + L-Tryptophan [extracellular] -> Sodium [cytoplasm] + L-Tryptophan [cytoplasm] + L-Proline [extracellular]
   Genes: Slc7a6

933. Y+LAT2 Utilized transport
   Sodium [extracellular] + L-Tryptophan [cytoplasm] + L-Proline [extracellular] -> Sodium [cytoplasm] + L-Proline [cytoplasm] + L-Tryptophan [extracellular]
   Genes: Slc7a6

934. Y+LAT2 Utilized transport
   Sodium [extracellular] + L-Phenylalanine [extracellular] + L-Proline [cytoplasm] -> Sodium [cytoplasm] + L-Phenylalanine [cytoplasm] + L-Proline [extracellular]
   Genes: Slc7a6

935. Y+LAT2 Utilized transport
   Sodium [extracellular] + L-Phenylalanine [cytoplasm] + L-Tryptophan [extracellular] -> Sodium [cytoplasm] + L-Tryptophan [cytoplasm] + L-Phenylalanine [extracellular]
   Genes: Slc7a6

936. Y+LAT2 Utilized transport
   Sodium [extracellular] + L-Tryptophan [cytoplasm] + L-Phenylalanine [extracellular] -> Sodium [cytoplasm] + L-Phenylalanine [cytoplasm] + L-Tryptophan [extracellular]
   Genes: Slc7a6

937. Y+LAT2 Utilized transport
   Sodium [extracellular] + L-Phenylalanine [cytoplasm] + L-Tyrosine [extracellular] -> Sodium [cytoplasm] + L-Tyrosine [cytoplasm] + L-Phenylalanine [extracellular]
   Genes: Slc7a6

938. Y+LAT2 Utilized transport
   Sodium [extracellular] + L-Tyrosine [cytoplasm] + L-Phenylalanine [extracellular] -> Sodium [cytoplasm] + L-Phenylalanine [cytoplasm] + L-Tyrosine [extracellular]
   Genes: Slc7a6

939. Y+LAT2 Utilized transport
   Sodium [extracellular] + L-Phenylalanine [cytoplasm] + L-Proline [extracellular] -> Sodium [cytoplasm] + L-Phenylalanine [extracellular] + L-Proline [cytoplasm]
   Genes: Slc7a6

940. Y+LAT2 Utilized transport
   Sodium [extracellular] + L-Phenylalanine [extracellular] + L-Valine [cytoplasm] -> Sodium [cytoplasm] + L-Phenylalanine [cytoplasm] + L-Valine [extracellular]
   Genes: Slc7a6

941. Y+LAT2 Utilized transport
   Sodium [extracellular] + L-Phenylalanine [cytoplasm] + L-Valine [extracellular] -> Sodium [cytoplasm] + L-Phenylalanine [extracellular] + L-Valine [cytoplasm]
   Genes: Slc7a6

942. Y+LAT2 Utilized transport
   Sodium [extracellular] + L-Threonine [cytoplasm] + L-Phenylalanine [extracellular] -> Sodium [cytoplasm] + L-Threonine [extracellular] + L-Phenylalanine [cytoplasm]
   Genes: Slc7a6

943. Y+LAT2 Utilized transport
   Sodium [extracellular] + L-Threonine [extracellular] + L-Phenylalanine [cytoplasm] -> Sodium [cytoplasm] + L-Threonine [cytoplasm] + L-Phenylalanine [extracellular]
   Genes: Slc7a6

944. Y+LAT2 Utilized transport
   Sodium [extracellular] + Ornithine [cytoplasm] + L-Phenylalanine [extracellular] -> Sodium [cytoplasm] + Ornithine [extracellular] + L-Phenylalanine [cytoplasm]
   Genes: Slc7a6

945. Ornithine transport via diffusion
   Ornithine [extracellular] -> Ornithine [cytoplasm]
   Genes: Slc7a2 or Slc7a1 or Slc7a3

946. Y+LAT2 Utilized transport
   Sodium [extracellular] + Ornithine [cytoplasm] + L-Serine [extracellular] -> Sodium [cytoplasm] + L-Serine [cytoplasm] + Ornithine [extracellular]
   Genes: Slc7a6

947. Amino Acid-Polyamine-Organocation (APC) TCDB:2.A.3.8.15
   L-Serine [cytoplasm] + Ornithine [extracellular] -> Ornithine [cytoplasm] + L-Serine [extracellular]
   Genes: Slc7a9

948. Y+LAT2 Utilized transport
   Sodium [extracellular] + Ornithine [cytoplasm] + L-Methionine [extracellular] -> Sodium [cytoplasm] + L-Methionine [cytoplasm] + Ornithine [extracellular]
   Genes: Slc7a6

949. Amino Acid-Polyamine-Organocation (APC) TCDB:2.A.3.8.15
   L-Tryptophan [cytoplasm] + Ornithine [extracellular] -> Ornithine [cytoplasm] + L-Tryptophan [extracellular]
   Genes: Slc7a9

950. Y+LAT2 Utilized transport
   Sodium [extracellular] + Ornithine [cytoplasm] + L-Tryptophan [extracellular] -> Sodium [cytoplasm] + L-Tryptophan [cytoplasm] + Ornithine [extracellular]
   Genes: Slc7a6

951. Amino Acid-Polyamine-Organocation (APC) TCDB:2.A.3.8.15
   Ornithine [extracellular] + L-Phenylalanine [cytoplasm] -> Ornithine [cytoplasm] + L-Phenylalanine [extracellular]
   Genes: Slc7a9

952. Y+LAT2 Utilized transport
   Sodium [extracellular] + Ornithine [cytoplasm] + L-Tyrosine [extracellular] -> Sodium [cytoplasm] + L-Tyrosine [cytoplasm] + Ornithine [extracellular]
   Genes: Slc7a6

953. Amino Acid-Polyamine-Organocation (APC) TCDB:2.A.3.8.15
   L-Tyrosine [cytoplasm] + Ornithine [extracellular] -> Ornithine [cytoplasm] + L-Tyrosine [extracellular]
   Genes: Slc7a9

954. Y+LAT2 Utilized transport
   Sodium [extracellular] + Ornithine [cytoplasm] + L-Proline [extracellular] -> Sodium [cytoplasm] + Ornithine [extracellular] + L-Proline [cytoplasm]
   Genes: Slc7a6

955. Amino Acid-Polyamine-Organocation (APC) TCDB:2.A.3.8.15
   Ornithine [extracellular] + L-Proline [cytoplasm] -> Ornithine [cytoplasm] + L-Proline [extracellular]
   Genes: Slc7a9

956. Y+LAT2 Utilized transport
   Sodium [extracellular] + Ornithine [cytoplasm] + L-Valine [extracellular] -> Sodium [cytoplasm] + Ornithine [extracellular] + L-Valine [cytoplasm]
   Genes: Slc7a6

957. Amino Acid-Polyamine-Organocation (APC) TCDB:2.A.3.8.15
   Ornithine [extracellular] + L-Valine [cytoplasm] -> Ornithine [cytoplasm] + L-Valine [extracellular]
   Genes: Slc7a9

958. Y+LAT2 Utilized transport
   Sodium [extracellular] + Ornithine [cytoplasm] + L-Threonine [extracellular] -> Sodium [cytoplasm] + L-Threonine [cytoplasm] + Ornithine [extracellular]
   Genes: Slc7a6

959. Amino Acid-Polyamine-Organocation (APC) TCDB:2.A.3.8.15
   L-Threonine [cytoplasm] + Ornithine [extracellular] -> Ornithine [cytoplasm] + L-Threonine [extracellular]
   Genes: Slc7a9

960. Y+LAT2 Utilized transport
   Sodium [extracellular] + Ornithine [cytoplasm] + L-Isoleucine [extracellular] -> Sodium [cytoplasm] + L-Isoleucine [cytoplasm] + Ornithine [extracellular]
   Genes: Slc7a6

961. L-threonine  via sodium symport
   Sodium [extracellular] + L-Threonine [extracellular] -> Sodium [cytoplasm] + L-Threonine [cytoplasm]
   Genes: Slc6a14 or Slc38a1 or Slc38a2 or (Slc6a19 and Cltrn) or (Slc6a19 and Ace2)

962. Y+LAT2 Utilized transport
   Sodium [extracellular] + L-Threonine [cytoplasm] + L-Tryptophan [extracellular] -> Sodium [cytoplasm] + L-Threonine [extracellular] + L-Tryptophan [cytoplasm]
   Genes: Slc7a6

963. Y+LAT2 Utilized transport
   Sodium [extracellular] + L-Threonine [extracellular] + L-Tryptophan [cytoplasm] -> Sodium [cytoplasm] + L-Threonine [cytoplasm] + L-Tryptophan [extracellular]
   Genes: Slc7a6

964. Y+LAT2 Utilized transport
   Sodium [extracellular] + L-Threonine [cytoplasm] + L-Tyrosine [extracellular] -> Sodium [cytoplasm] + L-Threonine [extracellular] + L-Tyrosine [cytoplasm]
   Genes: Slc7a6

965. Y+LAT2 Utilized transport
   Sodium [extracellular] + L-Threonine [extracellular] + L-Tyrosine [cytoplasm] -> Sodium [cytoplasm] + L-Threonine [cytoplasm] + L-Tyrosine [extracellular]
   Genes: Slc7a6

966. Y+LAT2 Utilized transport
   Sodium [extracellular] + L-Threonine [cytoplasm] + L-Proline [extracellular] -> Sodium [cytoplasm] + L-Threonine [extracellular] + L-Proline [cytoplasm]
   Genes: Slc7a6

967. Y+LAT2 Utilized transport
   Sodium [extracellular] + L-Proline [cytoplasm] + L-Tyrosine [extracellular] -> Sodium [cytoplasm] + L-Tyrosine [cytoplasm] + L-Proline [extracellular]
   Genes: Slc7a6

968. Y+LAT2 Utilized transport
   Sodium [extracellular] + L-Tyrosine [cytoplasm] + L-Proline [extracellular] -> Sodium [cytoplasm] + L-Proline [cytoplasm] + L-Tyrosine [extracellular]
   Genes: Slc7a6

969. Y+LAT2 Utilized transport
   Sodium [extracellular] + L-Proline [cytoplasm] + L-Valine [extracellular] -> Sodium [cytoplasm] + L-Proline [extracellular] + L-Valine [cytoplasm]
   Genes: Slc7a6

970. Y+LAT2 Utilized transport
   Sodium [extracellular] + L-Proline [extracellular] + L-Valine [cytoplasm] -> Sodium [cytoplasm] + L-Proline [cytoplasm] + L-Valine [extracellular]
   Genes: Slc7a6

971. Y+LAT2 Utilized transport
   Sodium [extracellular] + L-Threonine [extracellular] + L-Proline [cytoplasm] -> Sodium [cytoplasm] + L-Threonine [cytoplasm] + L-Proline [extracellular]
   Genes: Slc7a6

972. Y+LAT2 Utilized transport
   Sodium [extracellular] + L-Lysine [cytoplasm] + L-Proline [extracellular] -> Sodium [cytoplasm] + L-Lysine [extracellular] + L-Proline [cytoplasm]
   Genes: Slc7a6

973. Amino Acid-Polyamine-Organocation (APC) TCDB:2.A.3.8.15
   L-Lysine [extracellular] + L-Tyrosine [cytoplasm] -> L-Lysine [cytoplasm] + L-Tyrosine [extracellular]
   Genes: Slc7a9

974. Y+LAT2 Utilized transport
   Sodium [extracellular] + L-Lysine [cytoplasm] + L-Valine [extracellular] -> Sodium [cytoplasm] + L-Lysine [extracellular] + L-Valine [cytoplasm]
   Genes: Slc7a6

975. Amino Acid-Polyamine-Organocation (APC) TCDB:2.A.3.8.15
   L-Lysine [extracellular] + L-Proline [cytoplasm] -> L-Lysine [cytoplasm] + L-Proline [extracellular]
   Genes: Slc7a9

976. Y+LAT2 Utilized transport
   Sodium [extracellular] + L-Threonine [extracellular] + L-Lysine [cytoplasm] -> Sodium [cytoplasm] + L-Threonine [cytoplasm] + L-Lysine [extracellular]
   Genes: Slc7a6

977. Amino Acid-Polyamine-Organocation (APC) TCDB:2.A.3.8.15
   L-Lysine [extracellular] + L-Valine [cytoplasm] -> L-Lysine [cytoplasm] + L-Valine [extracellular]
   Genes: Slc7a9

978. L-valine transport in via sodium symport
   Sodium [extracellular] + L-Valine [extracellular] -> Sodium [cytoplasm] + L-Valine [cytoplasm]
   Genes: Slc6a14 or (Slc6a19 and Cltrn) or (Slc6a19 and Ace2)

979. L-valine transport via diffusion (extracellular to cytosol)
   L-Valine [extracellular] <-> L-Valine [cytoplasm]
   Genes: Slc43a1 or Slc43a2

980. Y+LAT2 Utilized transport
   Sodium [extracellular] + L-Serine [extracellular] + L-Valine [cytoplasm] -> Sodium [cytoplasm] + L-Serine [cytoplasm] + L-Valine [extracellular]
   Genes: Slc7a6

981. Y+LAT2 Utilized transport
   Sodium [extracellular] + L-Serine [cytoplasm] + L-Valine [extracellular] -> Sodium [cytoplasm] + L-Serine [extracellular] + L-Valine [cytoplasm]
   Genes: Slc7a6

982. L serine reversible transport via proton symport
   H+ [extracellular] + L-Serine [extracellular] -> H+ [cytoplasm] + L-Serine [cytoplasm]
   Genes: Slc36a1

983. Major Facilitator(MFS) TCDB:2.A.1.44.1
   L-Serine [extracellular] <-> L-Serine [cytoplasm]
   Genes: Slc43a1

984. Transport of L-Serine into the intestinal cells by ATB0 transporter
   2 Sodium [extracellular] + L-Serine [extracellular] + Chloride [extracellular] -> 2 Sodium [cytoplasm] + L-Serine [cytoplasm] + Chloride [cytoplasm]
   Genes: Slc6a14

985. Serine Transport by B0At3
   Sodium [extracellular] + L-Serine [extracellular] + Chloride [extracellular] -> Sodium [cytoplasm] + L-Serine [cytoplasm] + Chloride [cytoplasm]
   Genes: Slc6a18 and Cltrn

986. Y+LAT2 Utilized transport
   Sodium [extracellular] + L-Tryptophan [extracellular] + L-Valine [cytoplasm] -> Sodium [cytoplasm] + L-Tryptophan [cytoplasm] + L-Valine [extracellular]
   Genes: Slc7a6

987. Y+LAT2 Utilized transport
   Sodium [extracellular] + L-Tryptophan [cytoplasm] + L-Tyrosine [extracellular] -> Sodium [cytoplasm] + L-Tyrosine [cytoplasm] + L-Tryptophan [extracellular]
   Genes: Slc7a6

988. L-tryptophan transport in via sodium symport
   Sodium [extracellular] + L-Tryptophan [extracellular] -> Sodium [cytoplasm] + L-Tryptophan [cytoplasm]
   Genes: Slc6a14 or (Slc6a19 and Cltrn) or (Slc6a19 and Ace2)

989. Y+LAT2 Utilized transport
   Sodium [extracellular] + L-Tryptophan [cytoplasm] + L-Valine [extracellular] -> Sodium [cytoplasm] + L-Tryptophan [extracellular] + L-Valine [cytoplasm]
   Genes: Slc7a6

990. Y+LAT2 Utilized transport
   Sodium [extracellular] + L-Tyrosine [cytoplasm] + L-Tryptophan [extracellular] -> Sodium [cytoplasm] + L-Tryptophan [cytoplasm] + L-Tyrosine [extracellular]
   Genes: Slc7a6

991. L-tryptophan transport
   L-Tryptophan [extracellular] <-> L-Tryptophan [cytoplasm]
   Genes: Slc36a4 or Slc16a10

992. L-tyrosine transport
   L-Tyrosine [extracellular] <-> L-Tyrosine [cytoplasm]
   Genes: Slc16a10

993. Y+LAT2 Utilized transport
   Sodium [extracellular] + L-Tyrosine [cytoplasm] + L-Valine [extracellular] -> Sodium [cytoplasm] + L-Tyrosine [extracellular] + L-Valine [cytoplasm]
   Genes: Slc7a6

994. L-tyrosine transport in via sodium symport
   Sodium [extracellular] + L-Tyrosine [extracellular] -> Sodium [cytoplasm] + L-Tyrosine [cytoplasm]
   Genes: Slc6a14 or (Slc6a19 and Cltrn) or (Slc6a19 and Ace2)

995. Y+LAT2 Utilized transport
   Sodium [extracellular] + L-Tyrosine [extracellular] + L-Valine [cytoplasm] -> Sodium [cytoplasm] + L-Tyrosine [cytoplasm] + L-Valine [extracellular]
   Genes: Slc7a6

996. Y+LAT2 Utilized transport
   Sodium [extracellular] + L-Threonine [cytoplasm] + L-Valine [extracellular] -> Sodium [cytoplasm] + L-Threonine [extracellular] + L-Valine [cytoplasm]
   Genes: Slc7a6

997. Y+LAT2 Utilized transport
   Sodium [extracellular] + L-Threonine [extracellular] + L-Valine [cytoplasm] -> Sodium [cytoplasm] + L-Threonine [cytoplasm] + L-Valine [extracellular]
   Genes: Slc7a6

998. Amino Acid-Polyamine-Organocation (APC) TCDB:2.A.3.8.15
   L-Threonine [cytoplasm] + L-Lysine [extracellular] -> L-Threonine [extracellular] + L-Lysine [cytoplasm]
   Genes: Slc7a9

999. Major Facilitator(MFS) TCDB:2.A.1.44.1
   L-Threonine [extracellular] <-> L-Threonine [cytoplasm]
   Genes: Slc43a1

1000. Transport of L-Threonine into the intestinal cells by ATB0 transporter
   2 Sodium [extracellular] + L-Threonine [extracellular] + Chloride [extracellular] -> 2 Sodium [cytoplasm] + L-Threonine [cytoplasm] + Chloride [cytoplasm]
   Genes: Slc6a14

1001. Transport of L-Valine into the intestinal cells by ATB0 transporter
   2 Sodium [extracellular] + Chloride [extracellular] + L-Valine [extracellular] -> 2 Sodium [cytoplasm] + Chloride [cytoplasm] + L-Valine [cytoplasm]
   Genes: Slc6a14

1002. Valine Transport by B0At3
   Sodium [extracellular] + Chloride [extracellular] + L-Valine [extracellular] -> Sodium [cytoplasm] + Chloride [cytoplasm] + L-Valine [cytoplasm]
   Genes: Slc6a18 and Cltrn

1003. Transport of L-Tyrosine into the intestinal cells by ATB0 transporter
   2 Sodium [extracellular] + Chloride [extracellular] + L-Tyrosine [extracellular] -> 2 Sodium [cytoplasm] + Chloride [cytoplasm] + L-Tyrosine [cytoplasm]
   Genes: Slc6a14

1004. Tyrosine Transport by B0At3
   Sodium [extracellular] + Chloride [extracellular] + L-Tyrosine [extracellular] -> Sodium [cytoplasm] + Chloride [cytoplasm] + L-Tyrosine [cytoplasm]
   Genes: Slc6a18 and Cltrn

1005. Transport of L-Tryptophan into the intestinal cells by ATB0 transporter
   2 Sodium [extracellular] + Chloride [extracellular] + L-Tryptophan [extracellular] -> 2 Sodium [cytoplasm] + Chloride [cytoplasm] + L-Tryptophan [cytoplasm]
   Genes: Slc6a14

1006. Tyrptophan Transport by B0At3
   Sodium [extracellular] + Chloride [extracellular] + L-Tryptophan [extracellular] -> Sodium [cytoplasm] + Chloride [cytoplasm] + L-Tryptophan [cytoplasm]
   Genes: Slc6a18 and Cltrn

1007. Transport of L-Lysine into the intestinal cells by ATB0 transporter
   2 Sodium [extracellular] + L-Lysine [extracellular] + Chloride [extracellular] -> 2 Sodium [cytoplasm] + L-Lysine [cytoplasm] + Chloride [cytoplasm]
   Genes: Slc6a14

1008. Transport of L-Proline by the apical IMINO amino acid transporters in kidney and intestine
   2 Sodium [extracellular] + Chloride [extracellular] + L-Proline [extracellular] -> 2 Sodium [cytoplasm] + Chloride [cytoplasm] + L-Proline [cytoplasm]
   Genes: Slc6a20a and Cltrn

1009. Aspartate intake by system ASCT-1 transporter
   Sodium [extracellular] + L-Aspartate [extracellular] + L-Proline [cytoplasm] -> Sodium [cytoplasm] + L-Aspartate [cytoplasm] + L-Proline [extracellular]
   Genes: Slc1a4

1010. Transport of Proline via Pat4
   L-Proline [extracellular] <-> L-Proline [cytoplasm]
   Genes: Slc36a4

1011. Glutamate intake by system ASCT-1 transporter
   Sodium [extracellular] + L-Glutamate [extracellular] + L-Proline [cytoplasm] -> Sodium [cytoplasm] + L-Glutamate [cytoplasm] + L-Proline [extracellular]
   Genes: Slc1a4

1012. L-cystine/L-glutamate exchanger
   L-Glutamate [cytoplasm] + L-Cystine [extracellular] -> L-Cystine [cytoplasm] + L-Glutamate [extracellular]
   Genes: Slc7a11 and Slc3a2

1013. Glutamate transport via Na, H symport and K antiport
   H+ [extracellular] + 3 Sodium [extracellular] + Potassium [cytoplasm] + L-Glutamate [extracellular] -> H+ [cytoplasm] + 3 Sodium [cytoplasm] + L-Glutamate [cytoplasm] + Potassium [extracellular]
   Genes: Slc1a6 or Slc1a1 or Slc1a3 or Slc1a2 or Slc1a7

1014. L-glutamate secretion via secretory vesicle (ATP driven), EC 3.6.3.21
   H2O [cytoplasm] + ATP [cytoplasm] + L-Glutamate [cytoplasm] -> ADP [cytoplasm] + H+ [cytoplasm] + Orthophosphate [cytoplasm] + L-Glutamate [extracellular]
   Genes: Slc17a6 or Slc17a8 or Slc17a7

1015. Orotate-Glutamate Antiport
   L-Glutamate [cytoplasm] + Orotate [extracellular] <-> L-Glutamate [extracellular] + Orotate [cytoplasm]
   Genes: Slc22a7

1016. Glutamate Transport by B0At3
   Sodium [extracellular] + Chloride [extracellular] + L-Glutamate [extracellular] -> Sodium [cytoplasm] + L-Glutamate [cytoplasm] + Chloride [cytoplasm]
   Genes: Slc6a18 and Cltrn

1017. H+/K+ gastric/non-gastric P-ATPase and ABC ATPase, EC 3.6.3.10, 3.6.3.12
   H2O [cytoplasm] + ATP [cytoplasm] + Potassium [extracellular] -> ADP [cytoplasm] + Orthophosphate [cytoplasm] + H+ [extracellular] + Potassium [cytoplasm]
   Genes: Atp4a and Atp4b

1018. D-aspartate transport via Na, H symport and K antiport
   H+ [extracellular] + 3 Sodium [extracellular] + D-Aspartate [extracellular] + Potassium [cytoplasm] -> H+ [cytoplasm] + 3 Sodium [cytoplasm] + D-Aspartate [cytoplasm] + Potassium [extracellular]
   Genes: Slc1a6 or Slc1a1 or Slc1a3 or Slc1a2 or Slc1a7

1019. Na+/K+ Exchanging ATPase, EC 3.6.3.9
   H2O [cytoplasm] + ATP [cytoplasm] + Sodium [cytoplasm] + Potassium [extracellular] -> ADP [cytoplasm] + H+ [cytoplasm] + Orthophosphate [cytoplasm] + Sodium [extracellular] + Potassium [cytoplasm]
   Genes: (Atp1b1 and Atp1a3) or (Atp1a2 and Atp1b4) or (Atp1b3 and Atp1a1) or (Atp1b1 and Atp1a4) or (Atp1b2 and Atp1a3) or (Atp1b2 and Atp1a1) or (Atp1b2 and Atp1a2) or (Atp1b1 and Atp1a1) or (Atp1b4 and Atp1a1) or (Atp1a4 and Atp1b4) or (Atp1b1 and Atp1a2)

1020. L-aspartate transport via Na, H symport and K antiport
   H+ [extracellular] + 3 Sodium [extracellular] + Potassium [cytoplasm] + L-Aspartate [extracellular] -> H+ [cytoplasm] + 3 Sodium [cytoplasm] + L-Aspartate [cytoplasm] + Potassium [extracellular]
   Genes: Slc1a6 or Slc1a1 or Slc1a3 or Slc1a2 or Slc1a7

1021. Na+/Ca2+-K+ exchange
   4 Sodium [cytoplasm] + Potassium [extracellular] + Calcium [extracellular] <-> 4 Sodium [extracellular] + Potassium [cytoplasm] + Calcium [cytoplasm]
   Genes: Slc24a4 or Slc24a3 or Slc24a1 or Slc24a2

1022. Ca ATPase
   H2O [cytoplasm] + ATP [cytoplasm] + Calcium [cytoplasm] -> ADP [cytoplasm] + Orthophosphate [cytoplasm] + H+ [extracellular] + Calcium [extracellular]
   Genes: Atp2b3 or Atp2b2 or Atp2b1 or Atp2b4

1023. Calcium / sodium antiporter (1:3), reversible
   3 Sodium [extracellular] + Calcium [cytoplasm] <-> 3 Sodium [cytoplasm] + Calcium [extracellular]
   Genes: Slc8a3 or Slc8a1 or Slc8a2

1024. Na+/Ca2+-NH4+ exchange
   4 Sodium [cytoplasm] + Ammonium [extracellular] + Calcium [extracellular] <-> Ammonium [cytoplasm] + 4 Sodium [extracellular] + Calcium [cytoplasm]
   Genes: Slc24a1 or Slc24a2

1025. SRTNt6 LPAREN 2 RPAREN r
   2 Sodium [extracellular] + 2 Potassium [cytoplasm] + Serotonin [extracellular] <-> 2 Sodium [cytoplasm] + Serotonin [cytoplasm] + 2 Potassium [extracellular]
   Genes: Slc6a4

1026. Serotonin uniport
   Serotonin [extracellular] <-> Serotonin [cytoplasm]
   Genes: Slc22a1 or Slc22a2

1027. Serotonin Transport by Ent4
   H+ [extracellular] + Serotonin [extracellular] <-> H+ [cytoplasm] + Serotonin [cytoplasm]
   Genes: Slc29a4

1028. L proline reversible transport via proton symport
   H+ [extracellular] + L-Proline [extracellular] <-> H+ [cytoplasm] + L-Proline [cytoplasm]
   Genes: Slc36a2 or Slc36a1

1029. Proline oxidase  L proline  NAD, EC 1.5.1.2, 1.5.99.8
   NAD+ + L-Proline -> 2 H+ + NADH + 1-Pyrroline-5-Carboxylate  (cytoplasm)
   Genes: Prodh2

1030. Transport of L-Phenylalanine into the intestinal cells by ATB0 transporter
   2 Sodium [extracellular] + Chloride [extracellular] + L-Phenylalanine [extracellular] -> 2 Sodium [cytoplasm] + Chloride [cytoplasm] + L-Phenylalanine [cytoplasm]
   Genes: Slc6a14

1031. Phenylalanine Transport by B0At3
   Sodium [extracellular] + Chloride [extracellular] + L-Phenylalanine [extracellular] -> Sodium [cytoplasm] + Chloride [cytoplasm] + L-Phenylalanine [cytoplasm]
   Genes: Slc6a18 and Cltrn

1032. Transport of L-Methionine into the intestinal cells by ATB0 transporter
   2 Sodium [extracellular] + Chloride [extracellular] + L-Methionine [extracellular] -> 2 Sodium [cytoplasm] + L-Methionine [cytoplasm] + Chloride [cytoplasm]
   Genes: Slc6a14

1033. Methionine Transport by B0At3
   Sodium [extracellular] + Chloride [extracellular] + L-Methionine [extracellular] -> Sodium [cytoplasm] + L-Methionine [cytoplasm] + Chloride [cytoplasm]
   Genes: Slc6a18 and Cltrn

1034. Leucine Transport by B0At3
   Sodium [extracellular] + Chloride [extracellular] + L-Leucine [extracellular] -> Sodium [cytoplasm] + Chloride [cytoplasm] + L-Leucine [cytoplasm]
   Genes: Slc6a18 and Cltrn

1035. Transport of 3-O-Methyldopa
   L-Leucine [cytoplasm] + 3-O-Methyldopa [extracellular] <-> L-Leucine [extracellular] + 3-O-Methyldopa [cytoplasm]

1036. Transport of L-Isoleucine into the intestinal cells by ATB0 transporter
   2 Sodium [extracellular] + Chloride [extracellular] + L-Isoleucine [extracellular] -> 2 Sodium [cytoplasm] + Chloride [cytoplasm] + L-Isoleucine [cytoplasm]
   Genes: Slc6a14

1037. Iso-Leucine Transport by B0At3
   Sodium [extracellular] + Chloride [extracellular] + L-Isoleucine [extracellular] -> Sodium [cytoplasm] + Chloride [cytoplasm] + L-Isoleucine [cytoplasm]
   Genes: Slc6a18 and Cltrn

1038. Major Facilitator(MFS) TCDB:2.A.1.44.1
   L-Homoserine [extracellular] <-> L-Homoserine [cytoplasm]
   Genes: Slc43a1

1039. Glycine Transport by B0At3
   Sodium [extracellular] + Glycine [extracellular] + Chloride [extracellular] -> Sodium [cytoplasm] + Glycine [cytoplasm] + Chloride [cytoplasm]
   Genes: Slc6a18 and Cltrn

1040. Transport of L-Glutamine into the intestinal cells by ATB0 transporter
   2 Sodium [extracellular] + L-Glutamine [extracellular] + Chloride [extracellular] -> 2 Sodium [cytoplasm] + L-Glutamine [cytoplasm] + Chloride [cytoplasm]
   Genes: Slc6a14

1041. Glutamine Transport by B0At3
   Sodium [extracellular] + L-Glutamine [extracellular] + Chloride [extracellular] -> Sodium [cytoplasm] + L-Glutamine [cytoplasm] + Chloride [cytoplasm]
   Genes: Slc6a18 and Cltrn

1042. L-glutamine reversible transport via sodium symport
   Sodium [extracellular] + L-Glutamine [extracellular] -> Sodium [cytoplasm] + L-Glutamine [cytoplasm]
   Genes: Slc38a1 or Slc6a14 or Slc38a2 or Slc38a4 or (Slc6a19 and Cltrn) or (Slc6a19 and Ace2)

1043. Transport of L-Cysteine into the intestinal cells by ATB0 transporter
   2 Sodium [extracellular] + L-Cysteine [extracellular] + Chloride [extracellular] -> 2 Sodium [cytoplasm] + L-Cysteine [cytoplasm] + Chloride [cytoplasm]
   Genes: Slc6a14

1044. Cysteine Transport by B0At3
   Sodium [extracellular] + L-Cysteine [extracellular] + Chloride [extracellular] -> Sodium [cytoplasm] + L-Cysteine [cytoplasm] + Chloride [cytoplasm]
   Genes: Slc6a18 and Cltrn

1045. Transport of L-Asparagine into the intestinal cells by ATB0 transporter
   2 Sodium [extracellular] + L-Asparagine [extracellular] + Chloride [extracellular] -> 2 Sodium [cytoplasm] + L-Asparagine [cytoplasm] + Chloride [cytoplasm]
   Genes: Slc6a14

1046. Asparagine Transport by B0At3
   Sodium [extracellular] + L-Asparagine [extracellular] + Chloride [extracellular] -> Sodium [cytoplasm] + L-Asparagine [cytoplasm] + Chloride [cytoplasm]
   Genes: Slc6a18 and Cltrn

1047. Transport of L-Alanine into the intestinal cells by ATB0 transporter
   2 Sodium [extracellular] + L-Alanine [extracellular] + Chloride [extracellular] -> 2 Sodium [cytoplasm] + L-Alanine [cytoplasm] + Chloride [cytoplasm]
   Genes: Slc6a14

1048. Alanine Transport by B0At3
   Sodium [extracellular] + L-Alanine [extracellular] + Chloride [extracellular] -> Sodium [cytoplasm] + L-Alanine [cytoplasm] + Chloride [cytoplasm]
   Genes: Slc6a18 and Cltrn

1049. HMR 9605
   H+ [cytoplasm] + Sodium [extracellular] + L-Alanine [extracellular] -> H+ [extracellular] + Sodium [cytoplasm] + L-Alanine [cytoplasm]
   Genes: Slc38a5

1050. Transport of beta alanine into the intestinal cells by beta transport system
   2 Sodium [extracellular] + Beta-Alanine [extracellular] + Chloride [extracellular] -> 2 Sodium [cytoplasm] + Beta-Alanine [cytoplasm] + Chloride [cytoplasm]
   Genes: Slc6a6

1051. Transport of taurine into the intestinal cells by beta transport system
   2 Sodium [extracellular] + Chloride [extracellular] + Taurine [extracellular] -> 2 Sodium [cytoplasm] + Chloride [cytoplasm] + Taurine [cytoplasm]
   Genes: Slc6a6

1052. Transport of Guanidinoacetic Acid
   2 Sodium [extracellular] + Chloride [extracellular] + Guanidinoacetic Acid [extracellular] -> 2 Sodium [cytoplasm] + Chloride [cytoplasm] + Guanidinoacetic Acid [cytoplasm]

1053. Carnitine Transport by Atb0
   2 Sodium [extracellular] + Chloride [extracellular] + L-Carnitine [extracellular] -> 2 Sodium [cytoplasm] + L-Carnitine [cytoplasm] + Chloride [cytoplasm]
   Genes: Slc6a14

1054. L carnitine reversible transport
   L-Carnitine [extracellular] <-> L-Carnitine [cytoplasm]
   Genes: Slc22a5

1055. L-carnitine outward transport (H+ antiport)
   H+ [extracellular] + L-Carnitine [cytoplasm] -> H+ [cytoplasm] + L-Carnitine [extracellular]
   Genes: Slc22a4

1056. L-carnitine inward transport by Na+ symport
   Sodium [extracellular] + L-Carnitine [extracellular] -> Sodium [cytoplasm] + L-Carnitine [cytoplasm]
   Genes: Slc22a5

1057. Chloride transport via hydroxide countertransport (2:1)
   2 Chloride [extracellular] + Hydroxide Ion [cytoplasm] -> 2 Chloride [cytoplasm] + Hydroxide Ion [extracellular]
   Genes: Slc26a6

1058. Hydroxyprogesterone Transport, Antiport
   (20S)-20-Hydroxypregn-4-En-3-One [extracellular] + Hydroxide Ion [cytoplasm] <-> (20S)-20-Hydroxypregn-4-En-3-One [cytoplasm] + Hydroxide Ion [extracellular]
   Genes: Slc19a1

1059. Hydroxyprogesterone transport
   (20S)-20-Hydroxypregn-4-En-3-One [extracellular] <-> (20S)-20-Hydroxypregn-4-En-3-One [cytoplasm]

1060. Transport by Rfc into Extracellular Space
   Hydroxide Ion [cytoplasm] + 5,10-Methylenetetrahydrofolate [extracellular] <-> 5,10-Methylenetetrahydrofolate [cytoplasm] + Hydroxide Ion [extracellular]
   Genes: Slc19a1

1061. Transport by ABCa11 into Extracellular Space
   H2O [cytoplasm] + ATP [cytoplasm] + 5,10-Methylenetetrahydrofolate [cytoplasm] -> ADP [cytoplasm] + H+ [cytoplasm] + Orthophosphate [cytoplasm] + 5,10-Methylenetetrahydrofolate [extracellular]
   Genes: Abcc1 or Abcc2 or Abcb4 or Abcc4 or Abcc5 or Abcg2

1062. Transport by Pcet into Extracellular Space
   H+ [extracellular] + 5,10-Methylenetetrahydrofolate [extracellular] -> H+ [cytoplasm] + 5,10-Methylenetetrahydrofolate [cytoplasm]
   Genes: Slc46a1

1063. Transport by Folr into Extracellular Space
   5,10-Methylenetetrahydrofolate [extracellular] -> 5,10-Methylenetetrahydrofolate [cytoplasm]
   Genes: Folr1 or Folr2

1064. Chloride transport via bicarbonate countertransport
   2 Bicarbonate [cytoplasm] + Chloride [extracellular] -> 2 Bicarbonate [extracellular] + Chloride [cytoplasm]
   Genes: Slc26a8 or Slc26a7 or Slc26a2 or Slc26a9

1065. HMR 9602
   3 Sodium [extracellular] + Beta-Alanine [extracellular] + 2 Chloride [extracellular] -> 3 Sodium [cytoplasm] + Beta-Alanine [cytoplasm] + 2 Chloride [cytoplasm]
   Genes: Slc6a12

1066. HMR 9603
   3 Sodium [extracellular] + 2 Chloride [extracellular] + Glycine Betaine [extracellular] -> 3 Sodium [cytoplasm] + Glycine Betaine [cytoplasm] + 2 Chloride [cytoplasm]
   Genes: Slc6a12

1067. GLYBt4 LPAREN 2 RPAREN r
   2 Sodium [extracellular] + Glycine Betaine [extracellular] <-> 2 Sodium [cytoplasm] + Glycine Betaine [cytoplasm]
   Genes: Slc6a12

1068. HMR 9604
   3 Sodium [extracellular] + 4-Aminobutanoate [extracellular] + 2 Chloride [extracellular] -> 3 Sodium [cytoplasm] + 4-Aminobutanoate [cytoplasm] + 2 Chloride [cytoplasm]
   Genes: Slc6a12

1069. HMR 9613
   2 Sodium [extracellular] + 4-Aminobutanoate [extracellular] + Chloride [extracellular] -> 2 Sodium [cytoplasm] + 4-Aminobutanoate [cytoplasm] + Chloride [cytoplasm]
   Genes: Slc6a13 or Slc6a11 or Slc6a1

1070. HMR 9620
   Sodium [extracellular] + Choline [extracellular] + Chloride [extracellular] -> Sodium [cytoplasm] + Choline [cytoplasm] + Chloride [cytoplasm]
   Genes: Slc5a7

1071. Choline, sodium cotransport
   Sodium [extracellular] + Choline [extracellular] <-> Sodium [cytoplasm] + Choline [cytoplasm]
   Genes: Slc5a7

1072. Choline uniport
   Choline [extracellular] <-> Choline [cytoplasm]
   Genes: Slc22a2 or Slc22a5

1073. Iodide uniport
   Iodide [extracellular] <-> Iodide [cytoplasm]
   Genes: Slc5a8

1074. Na+ / iodide cotransport
   2 Sodium [extracellular] + Iodide [extracellular] <-> 2 Sodium [cytoplasm] + Iodide [cytoplasm]
   Genes: Slc5a5

1075. HMR 6989
   Sodium [extracellular] + Iodide [extracellular] -> Sodium [cytoplasm] + Iodide [cytoplasm]
   Genes: Slc5a5

1076. Acetyl-coa transport
   Acetyl Coenzyme A [cytoplasm] <-> Acetyl Coenzyme A [Golgi]
   Genes: Slc33a1

1077. Acetone transport via proton symport
   H+ [extracellular] + Acetone [extracellular] <-> H+ [cytoplasm] + Acetone [cytoplasm]
   Genes: Slc16a1 or Slc16a3 or Slc16a7

1078. Blood group intracellular transport
   Type Iiia Glycolipid [extracellular] <-> Type Iiia Glycolipid [cytoplasm]

1079. Blood group intracellular transport
   Type Iiiab [extracellular] <-> Type Iiiab [cytoplasm]

1080. ACN13ACNGALGBSIDEte
   Sialyl-(1,3)-Sialyl-(2,6)-Galactosylgloboside [cytoplasm] <-> Sialyl-(1,3)-Sialyl-(2,6)-Galactosylgloboside [extracellular]

1081. ACN23ACNGALGBSIDEte
   Salyl-(2,3)-Sialyl-(2,6)-Galactosylgloboside [cytoplasm] <-> Salyl-(2,3)-Sialyl-(2,6)-Galactosylgloboside [extracellular]

1082. Blood group intracellular transport
   3',8'-LD1 [extracellular] <-> 3',8'-LD1 [cytoplasm]

1083. ACNACNGALGBSIDEte
   Disialyl-Galactosylgloboside [cytoplasm] <-> Disialyl-Galactosylgloboside [extracellular]

1084. Blood group intracellular transport
   Vi3Neuac-Nlc6Cer [extracellular] <-> Vi3Neuac-Nlc6Cer [cytoplasm]

1085. Adenine transport via diffusion
   Adenine [extracellular] <-> Adenine [cytoplasm]
   Genes: Slc29a2

1086. Adenosine facilated transport in cytosol
   Adenosine [extracellular] <-> Adenosine [cytoplasm]
   Genes: Slc29a2 or Slc29a1

1087. Adenosine transport in via proton symport
   H+ [extracellular] + Adenosine [extracellular] <-> H+ [cytoplasm] + Adenosine [cytoplasm]
   Genes: Slc28a3 or Slc29a4

1088. Adenosine transport (Na/Adn cotransport)
   Sodium [extracellular] + Adenosine [extracellular] -> Sodium [cytoplasm] + Adenosine [cytoplasm]
   Genes: Slc28a1 or Slc28a3 or Slc28a2

1089. ADPribose transport
   Adenosine-5'-Diphosphate-Ribose [extracellular] -> Adenosine-5'-Diphosphate-Ribose [cytoplasm]
   Genes: Cd38

1090. Adrenaline Secretion via Secretory Vesicle (ATP Driven)
   H2O [cytoplasm] + ATP [cytoplasm] + Adrenaline [cytoplasm] -> ADP [cytoplasm] + H+ [cytoplasm] + Orthophosphate [cytoplasm] + Adrenaline [extracellular]
   Genes: Slc18a1 or Slc18a2

1091. Xenobiotic transport
   Aflatoxin B1 [extracellular] <-> Aflatoxin B1 [cytoplasm]

1092. Glucuronidated compound transport
   H2O [cytoplasm] + ATP [cytoplasm] + 3Alpha-Hydroxy-5Beta-Androstan-17-One 3-Glucosiduronic Acid [cytoplasm] -> ADP [cytoplasm] + H+ [cytoplasm] + Orthophosphate [cytoplasm] + 3Alpha-Hydroxy-5Beta-Androstan-17-One 3-Glucosiduronic Acid [extracellular]
   Genes: Abcc1

1093. Aldosterone transport
   Aldosterone [cytoplasm] <-> Aldosterone [extracellular]

1094. Glucuronidated compound transport
   H2O [cytoplasm] + ATP [cytoplasm] + Androsterone 3-Glucosiduronic Acid [cytoplasm] -> ADP [cytoplasm] + H+ [cytoplasm] + Orthophosphate [cytoplasm] + Androsterone 3-Glucosiduronic Acid [extracellular]
   Genes: Abcc1

1095. Androsterone transport
   Androsterone [extracellular] <-> Androsterone [cytoplasm]

1096. Xenobiotic transport
   Antipyrine [extracellular] <-> Antipyrine [cytoplasm]

1097. Xenobiotic transport
   Alpha-Pinene Oxide [extracellular] <-> Alpha-Pinene Oxide [cytoplasm]

1098. Xenobiotic transport
   (+)-Alpha-Pinene [extracellular] <-> (+)-Alpha-Pinene [cytoplasm]

1099. Aquacob(III)alamin uptake
   Aquacob(III)Alamin [extracellular] -> Aquacob(III)Alamin [cytoplasm]

1100. L arabinoase extracellular transport
   L-Arabinose [extracellular] <-> L-Arabinose [cytoplasm]

1101. L-ascorbate transport via proton symport
   Sodium [extracellular] + L-Ascorbate [extracellular] <-> Sodium [cytoplasm] + L-Ascorbate [cytoplasm]
   Genes: Slc23a2 or Slc23a1

1102. Alpha-tocotrienol (Vit. E) transport
   Alpha-Tocotrienol [extracellular] -> Alpha-Tocotrienol [cytoplasm]

1103. Biotin uptake
   H+ [extracellular] + Biotin [extracellular] <-> H+ [cytoplasm] + Biotin [cytoplasm]
   Genes: Slc16a1

1104. Biotin Transport via Sodium Symport
   H2O [cytoplasm] + ATP [cytoplasm] + Sodium [extracellular] + Biotin [extracellular] -> ADP [cytoplasm] + H+ [cytoplasm] + Orthophosphate [cytoplasm] + Sodium [cytoplasm] + Biotin [cytoplasm]
   Genes: Slc5a6

1105. Biotin uptake (antiport)
   H+ [cytoplasm] + Biotin [extracellular] -> H+ [extracellular] + Biotin [cytoplasm]
   Genes: Slc19a3

1106. Beta-Tocopherol (Vit. E) transport
   Beta-Tocopherol [extracellular] -> Beta-Tocopherol [cytoplasm]

1107. Benzoate transport (diffusion)
   Benzoate [extracellular] <-> Benzoate [cytoplasm]

1108. Beta-carotene transport via diffusion
   Beta-Carotene [extracellular] <-> Beta-Carotene [cytoplasm]

1109. Xenobiotic transport
   (-)-Trans-Carveol [extracellular] <-> (-)-Trans-Carveol [cytoplasm]

1110. Cys-Gly transport in via proton symport
   2 H+ [extracellular] + L-Cysteinylglycine [extracellular] -> 2 H+ [cytoplasm] + L-Cysteinylglycine [cytoplasm]
   Genes: Slc15a2

1111. Citrate transport via sodium symport
   2 Sodium [extracellular] + Citrate [extracellular] <-> 2 Sodium [cytoplasm] + Citrate [cytoplasm]
   Genes: Slc13a2